Path2Models BMID000000140538: Biosynthesis of unsaturated fatty acids
Organism: Pediococcus pentosaceus (strain ATCC 25745 / 183-1w)
4 reactions and 4 genes.
The model assigns no subsystems; reactions are grouped by the KEGG pathway of their KEGG reaction, so a group may be only a fragment of its pathway. Arrows are two-way because the pipeline did not curate directions.

1. R07764, EC 4.2.1.134
   H2O + (2E)-Octadecenoyl-[acp] ⇌ 3-Hydroxyoctadecanoyl-[acp]  (intracellular)
   Genes: fabZ [PEPE_0854]

2. R07763, EC 1.1.1.100
   H(+) + 3-Oxostearoyl-[acp] + NADPH ⇌ 3-Hydroxyoctadecanoyl-[acp] + NADP(+)  (intracellular)
   Genes: PEPE_RS04380 [PEPE_0903] or ymfI [PEPE_1280]

3. R07759, EC 1.1.1.-, 1.1.1.211, 1.1.1.330
   H(+) + 3-oxooctadecanoyl-CoA(4-) + NADPH ⇌ 3-hydroxyoctadecanoyl-CoA(4-) + NADP(+)  (intracellular)
   Genes: PEPE_RS04380 [PEPE_0903] or ymfI [PEPE_1280]

4. R07762, EC 2.3.1.179, 2.3.1.199, 2.3.1.41
   CO(2) + 3-Oxostearoyl-[acp] + holo-[acyl-carrier protein] ⇌ carboxyacetyl-[acyl-carrier protein] + palmitoyl-[acyl-carrier protein]  (intracellular)
   Genes: fabF [PEPE_0859]

Genes: fabZ, fabF, PEPE_RS04380, ymfI